One subsystem of Lactobacillus fermentum L930BB (Tjmoutinho/Lactobacillus), a genome-scale metabolic model of Limosilactobacillus fermentum L930BB: 21 reactions and 28 genes.
The model file names no subsystems; reactions are grouped by the subsystem or pathway that their identifiers have in BiGG, VMH, KEGG or MetaCyc, so a group may be only a fragment of its pathway.

1. ATP:L-aspartate 4-phosphotransferase, EC 2.7.2.4
   ATP + L-Aspartate <-> ADP + 4-Phospho-L-aspartate  (cytosol)
   Genes: 1407052_._3_._peg_._1081 or 1407052_._3_._peg_._1018

2. L-Aspartate-4-semialdehyde:NADP+ oxidoreductase (phosphorylating), EC 1.2.1.11
   NADPH + H+ + 4-Phospho-L-aspartate -> NADP + Phosphate + L-Aspartate4-semialdehyde  (cytosol)
   Genes: 1407052_._3_._peg_._1074 or 1407052_._3_._peg_._1074

3. L-Homoserine:NAD+ oxidoreductase, EC 1.1.1.3
   NAD + L-Homoserine <-> NADH + H+ + L-Aspartate4-semialdehyde  (cytosol)
   Genes: (1407052_._3_._peg_._236 or 1407052_._3_._peg_._788) or (1407052_._3_._peg_._236 or 1407052_._3_._peg_._788)

4. L-Homoserine:NADP+ oxidoreductase, EC 1.1.1.3
   NADP + L-Homoserine <-> NADPH + H+ + L-Aspartate4-semialdehyde  (cytosol)
   Genes: (1407052_._3_._peg_._236 or 1407052_._3_._peg_._788) or (1407052_._3_._peg_._236 or 1407052_._3_._peg_._788)

5. ATP:(R)-glycerate 3-phosphotransferase, EC 2.7.1.31
   ATP + Glycerate <-> ADP + H+ + 3-Phosphoglycerate  (cytosol)
   Genes: 1407052_._3_._peg_._1864 or 1407052_._3_._peg_._363

6. 3-Phospho-D-glycerate:NAD+ 2-oxidoreductase, EC 1.1.1.95
   NAD + 3-Phosphoglycerate <-> NADH + H+ + 3-Phosphonooxypyruvate  (cytosol)
   Genes: 1407052_._3_._peg_._1043 or 1407052_._3_._peg_._1327 or 1407052_._3_._peg_._519 or 1407052_._3_._peg_._824

7. 3-Phosphoserine:2-oxoglutarate aminotransferase, EC 2.6.1.52
   2-Oxoglutarate + phosphoserine <-> L-Glutamate + 3-Phosphonooxypyruvate  (cytosol)
   Genes: 1407052_._3_._peg_._823

8. Sarcosine:oxygen oxidoreductase (demethylating), EC 1.5.3.1
   H2O + O2 + Sarcosine -> H2O2 + Glycine + Formaldehyde  (cytosol)
   Genes: 1407052_._3_._peg_._1741

9. 5,10-Methylenetetrahydrofolate:glycine hydroxymethyltransferase, EC 2.1.2.1
   H2O + Glycine + 5-10-Methylenetetrahydrofolate <-> L-Serine + Tetrahydrofolate  (cytosol)
   Genes: 1407052_._3_._peg_._1826

10. L-Serine:pyruvate aminotransferase, EC 2.6.1.51
   Pyruvate + L-Serine <-> L-Alanine + Hydroxypyruvate  (cytosol)
   Genes: 1407052_._3_._peg_._540 and 1407052_._3_._peg_._540

11. D-Glycerate:NADP+ 2-oxidoreductase, EC 1.1.1.79, 1.1.1.81
   NADP + Glycerate <-> NADPH + H+ + Hydroxypyruvate  (cytosol)
   Genes: 1407052_._3_._peg_._538 or 1407052_._3_._peg_._538

12. D-Glycerate:NAD+ 2-oxidoreductase, EC 1.1.1.26, 1.1.1.29, 1.1.1.81
   NAD + Glycerate <-> NADH + H+ + Hydroxypyruvate  (cytosol)
   Genes: 1407052_._3_._peg_._538 or 1407052_._3_._peg_._538 or 1407052_._3_._peg_._538

13. L-serine hydro-lyase (adding hydrogen sulfide, L-cysteine-forming), EC 4.2.1.22
   L-Serine + H+ + H2S <-> H2O + L-Cysteine  (cytosol)
   Genes: 1407052_._3_._peg_._409

14. S-aminomethyldihydrolipoylprotein:(6S)-tetrahydrofolate aminomethyltransferase (ammonia-forming), EC 2.1.2.10
   Tetrahydrofolate + S-Aminomethyldihydrolipoylprotein -> NH3 + 5-10-Methylenetetrahydrofolate + Dihydrolipolprotein  (cytosol)
   Genes: 1407052_._3_._peg_._1095

15. L-Arginine:glycine amidinotransferase, EC 2.1.4.1
   Glycine + L-Arginine <-> Ornithine + Glycocyamine  (cytosol)
   Genes: 1407052_._3_._peg_._485

16. ATP:L-homoserine O-phosphotransferase, EC 2.7.1.39
   ATP + L-Homoserine <-> ADP + H+ + O-Phospho-L-homoserine  (cytosol)
   Genes: 1407052_._3_._peg_._787

17. O-phospho-L-homoserine phosphate-lyase (adding water;L-threonine-forming), EC 4.2.3.1, 4.2.99.2
   H2O + O-Phospho-L-homoserine -> Phosphate + L-Threonine  (cytosol)
   Genes: 1407052_._3_._peg_._789

18. rxn12191, EC 1.1.1.-, 1.1.1.1
   NADP + Choline <-> NADPH + H+ + Betaine aldehyde  (cytosol)
   Genes: 1407052_._3_._peg_._1309 or 1407052_._3_._peg_._237 or 1407052_._3_._peg_._325 or 1407052_._3_._peg_._551 or 1407052_._3_._peg_._984

19. choline dehydrogenase, EC 1.1.1.1
   NAD + Choline <-> NADH + H+ + Betaine aldehyde  (cytosol)
   Genes: 1407052_._3_._peg_._1309 or 1407052_._3_._peg_._237 or 1407052_._3_._peg_._325 or 1407052_._3_._peg_._551 or 1407052_._3_._peg_._984

20. L-cystathionine cysteine-lyase (deaminating; 2-oxobutanoate-forming), EC 4.4.1.1
   H2O + Cystathionine -> NH3 + L-Cysteine + 2-Oxobutyrate  (cytosol)
   Genes: 1407052_._3_._peg_._408

21. D-serine ammonia-lyase, EC 4.3.1.18
   D-Serine -> NH3 + Pyruvate  (cytosol)
   Genes: 1407052_._3_._peg_._1586

Genes: 1407052_._3_._peg_._1081, 1407052_._3_._peg_._1018, 1407052_._3_._peg_._1864, 1407052_._3_._peg_._363, 1407052_._3_._peg_._1826, 1407052_._3_._peg_._1741, 1407052_._3_._peg_._236, 1407052_._3_._peg_._788, 1407052_._3_._peg_._1074, 1407052_._3_._peg_._538, 1407052_._3_._peg_._540, 1407052_._3_._peg_._787, 1407052_._3_._peg_._485, 1407052_._3_._peg_._1309, 1407052_._3_._peg_._237, 1407052_._3_._peg_._325, 1407052_._3_._peg_._551, 1407052_._3_._peg_._984, 1407052_._3_._peg_._789, 1407052_._3_._peg_._409, 1407052_._3_._peg_._1043, 1407052_._3_._peg_._1327, 1407052_._3_._peg_._519, 1407052_._3_._peg_._824, 1407052_._3_._peg_._1095, 1407052_._3_._peg_._408, 1407052_._3_._peg_._1586, 1407052_._3_._peg_._823

Subsystem: Glycine, serine and threonine metabolism